Exchange/demand reaction in Lactobacillus ruminis ATCC 27782
Subsystem of AGORA2 Lactobacillus ruminis ATCC 27782, a genome-scale metabolic model of Lactobacillus ruminis ATCC 27782, version 2.01. It holds 145 reactions and 107 genes.
Reactions are grouped by the subsystem they have in other AGORA2 strains.

1. Demand for ATP, Cytosolic
   ATP + Water -> ADP + proton + hydrogenphosphate  (cytoplasm)
   MetaNetX MNXR892

2. DNA replication
   -> DNA replication  (cytoplasm)
   Genes: LRC_RS06195 and smc [LRC_RS06310] and (LRC_RS05470 or LRC_RS05350) and (gyrB [LRC_RS00030] or gyrB [WP_014072630.1]) and ligA [LRC_RS02710] and priA [LRC_RS06385] and LRC_RS06250 and (dnaG [LRC_RS04380] or WP_049780087.1) and holA [LRC_RS06540] and dnaI [LRC_RS05695] and (topA [LRC_RS05135] or topA [WP_049780074.1]) and dnaA [LRC_RS00010] and dnaX [LRC_RS03140] and parC [LRC_RS05080] and (ssb [LRC_RS00045] or ssb [WP_014072633.1]) and unknown gene and (gyrA [LRC_RS00035] or gyrA [WP_014072631.1]) and parE [LRC_RS05085] and scpB [LRC_RS06245] and unknown gene and holB [LRC_RS03170] and pcrA [LRC_RS02705] and dnaN [LRC_RS00015]

3. Protein biosynthesis
   -> Protein biosynthesis  (cytoplasm)
   Genes: rpsH [LRC_RS01540] and gatC [LRC_RS02720] and rplJ [LRC_RS02190] and rplM [LRC_RS01635] and rpsQ [LRC_RS01520] and gltX [LRC_RS02130] and rplV [LRC_RS01500] and rpsM [LRC_RS01590] and rplB [LRC_RS01490] and unknown gene and rpsO [LRC_RS06525] and rpsU [LRC_RS06050] and rplL [LRC_RS02195] and argS [LRC_RS05880] and aspS [LRC_RS04585] and rplC [LRC_RS01475] and rplP [LRC_RS01510] and metG [LRC_RS02395] and trpS [LRC_RS02310] and rpmI [LRC_RS05680] and pheS [LRC_RS06175] and rplQ [LRC_RS01605] and rpsB [LRC_RS04400] and LRC_RS06865 and rplR [LRC_RS01550] and rpmA [LRC_RS04440] and rplF [LRC_RS01545] and lysS [LRC_RS01900] and rpmJ [LRC_RS01585] and rplN [LRC_RS01525] and unknown gene and rplW [LRC_RS01485] and rpsS [LRC_RS01495] and unknown gene and rplI [LRC_RS00070] and unknown gene and rpsR [LRC_RS00050] and (fmt [LRC_RS06380] or fmt [WP_014073661.1]) and rpsG [LRC_RS01415] and serS [LRC_RS01300] and rpmB [LRC_RS06345] and rplT [LRC_RS05675] and unknown gene and rpsL [LRC_RS01410] and rplO [LRC_RS01565] and rplU [LRC_RS04430] and rpsT [LRC_RS06530] and rpsP [LRC_RS06290] and rpsC [LRC_RS01505] and asnS [LRC_RS04860] and rpmD [LRC_RS01560] and LRC_RS02615 and rpsE [LRC_RS01555] and gatB [LRC_RS02730] and alaS [LRC_RS07265] and rpsF [LRC_RS00040] and rpsD [LRC_RS06890] and rpsJ [LRC_RS01470] and glyQ [LRC_RS06015] and unknown gene and cysS [LRC_RS02135] and rpsK [LRC_RS01595] and (WP_014072921.1 or tilS [LRC_RS01870]) and rpsI [LRC_RS01640] and (rpmG [LRC_RS02155] or rpmG [LRC_RS06465]) and rplA [LRC_RS02185] and rplS [LRC_RS04425] and thrS [LRC_RS05690] and rplE [LRC_RS01535] and rplX [LRC_RS01530] and gatA [LRC_RS02725] and rpmC [LRC_RS01515] and hisS [LRC_RS04580] and leuS [LRC_RS07480] and tyrS [LRC_RS02235] and rplD [LRC_RS01480] and glyS [LRC_RS06010]

4. RNA transcription
   -> RNA transcription  (cytoplasm)
   Genes: yycF [LRC_RS00210] and walK [LRC_RS00215] and (rnpA [LRC_RS10195] or rnpA [WP_003695901.1]) and rpoC [LRC_RS01395] and trmD [LRC_RS06275] and unknown genes and nusA [LRC_RS05340] and (rpoD [WP_014073309.1] or rpoD [LRC_RS04385]) and (rnc [WP_014073649.1] or LRC_RS02140 [WP_014072962.1] or rnc [LRC_RS06315]) and LRC_RS01600 and rpoB [LRC_RS01390] and LRC_RS05200

Boundary reactions, cytoplasm, leaves the system: 2-(Hydroxymethyl)phenol; 4-Hydroxy-benzyl alcohol; 5-deoxyribose; 5-Methylthio-D-ribose; Hydroquinone; teichuronic acid (GlcA + GalNac, 45 repeating unit).

Boundary reactions, cytoplasm, both ways: 4,5-dihydroxy-2,3-pentanedione; Produced biomass; Peptidoglycan polymer (n-1 subunits).

Boundary reactions, extracellular, both ways: 4-Aminobenzoate; 5-Fluorouracil; chenodeoxycholate; Acetate; Acetaldehyde; N-acetyl-D-glucosamine; Adenine; D-alanine; L-alanine; L-alanyl-L-aspartate; L-alanyl-L-glutamine; L-alanyl-L-glutamate; L-alanylglycine; L-alanyl-L-histidine; L-alanyl-L-leucine; L-alanyl-L-threonine; Allantoin; L-arabinose; Arbutin; L-arginine; L-asparagine; L-aspartate; Biotin; benzoate; Benzamide; calcium(2+); Cadmium; cellobiose; L-cysteinylglycine; Cholate; Chloride; Carbon dioxide; Co2+; cytosine; Cu2+; L-cysteine; deoxycholic acid; Dextrin; glycochenodeoxycholate; Ethanol; 5-Fluorocytosine; Fe2+; Fe3+; Folate; Formate; D-Fructose; Fumarate; D-Galactose; galactitol; D-Glucosamine; glycocholate; D-glucose; L-glutamine; L-glutamate; Glycine; Glycyl-L-asparagine; Glycyl-L-aspartate; Glycerol; Glycerol 3-phosphate; Gly-Cys; Glycyl-L-glutamine; Glycyl-L-glutamate; Glycylleucine; Glycyl-L-methionine; Glycylphenylalanine; Glycylproline; Glycyl-L-tyrosine; Guanine; proton; Water; Hydrogen sulfide; Hg2+; L-histidine; Hypoxanthine; L-isoleucine; potassium; D-lactate; L-lactate; L-leucine; L-lysine; Maltose; Maltohexaose; maltotriose; D-Mannose; Melibiose; D-Methionine; L-methionine; L-methionyl-L-alanine; L-methionine-R-sulfoxide; L-Methionine Sulfoxide; magnesium; Mn2+; D-Mannitol; Menaquinone 7; Nicotinate; Ammonium; O2; Ornithine; Lead; L-phenylalanine; Protoheme; hydrogenphosphate; (R)-Pantothenate; L-proline; Putrescine; Pyridoxamine; Pyridoxine; Ubiquinone-8; Raffinose; Riboflavin; Salicin; D-glucitol; D-serine; L-serine; sulfate; Spermidine; Succinate; Sucrose; Taurine; taurocholate; taurochenodeoxycholate; Taurodeoxycholic acid; Thiamin; L-threonine; Thymidine; Trehalose; L-tryptophan; L-tyrosine; uracil; L-valine; Xanthine; Zinc.

Genes: LRC_RS06195, smc, LRC_RS05470, LRC_RS05350, gyrB, ligA, priA, LRC_RS06250, dnaG, WP_049780087.1, holA, dnaI, topA, dnaA, dnaX, parC, ssb, gyrA, parE, scpB, holB, pcrA, dnaN, rpsH, gatC, rplJ, rplM, rpsQ, gltX, rplV, rpsM, rplB, rpsO, rpsU, rplL, argS, aspS, rplC, rplP, metG, trpS, rpmI, pheS, rplQ, rpsB, LRC_RS06865, rplR, rpmA, rplF, lysS, rpmJ, rplN, rplW, rpsS, rplI, rpsR, fmt, rpsG, serS, rpmB, rplT, rpsL, rplO, rplU, rpsT, rpsP, rpsC, asnS, rpmD, LRC_RS02615, rpsE, gatB, alaS, rpsF, rpsD, rpsJ, glyQ, cysS, rpsK, WP_014072921.1, tilS, rpsI, rpmG, rplA, rplS, thrS, rplE, rplX, gatA, rpmC, hisS, leuS, tyrS, rplD, glyS, yycF, walK, rnpA, rpoC, trmD, nusA, rpoD, rnc, LRC_RS02140, LRC_RS01600, rpoB, LRC_RS05200